Propanoate metabolism in Afipia birgiae 34632
Subsystem of AGORA 1.03 Afipia birgiae 34632, a genome-scale metabolic model of Afipia birgiae 34632. It holds 10 reactions and 36 genes.

- 2-Hydroxybutyrate + NAD+ ⇌ 2-Oxobutanoate + H+ + NADH in the cytosol. 2-Hydroxybutyrate:NAD+ Oxidoreductase (EC 1.1.1.27), encoded by g.25402.CDS.772.
- acetoacetate + ATP + CoA → Acetoacetyl-CoA + AMP + Diphosphate in the cytosol. Acetoacetyl Coenzyme A:Acetate Coa-Transferase (EC 6.2.1.16), encoded by (g.25402.CDS.2480 or g.25402.CDS.3260 or g.25402.CDS.3689 or g.25402.CDS.2195 or g.25402.CDS.4257 or g.25402.CDS.2448 or g.25402.CDS.4242 or g.25402.CDS.202 or g.25402.CDS.4530 or g.25402.CDS.562 or g.25402.CDS.3854 or g.25402.CDS.919 or g.25402.CDS.4706 or g.25402.CDS.3422 or g.25402.CDS.2822 or g.25402.CDS.3086 or g.25402.CDS.4028 or g.25402.CDS.3711 or g.25402.CDS.4234 or g.25402.CDS.2329 or g.25402.CDS.3486 or g.25402.CDS.3074 or g.25402.CDS.1747 or g.25402.CDS.4951) and unknown gene.
- ATP + CoA + propionate → ADP + phosphate + Propanoyl-CoA in the cytosol. Acetate Coenzyme A Ligase (ADP-Forming) (EC 6.2.1.13), encoded by (unknown gene and (g.25402.CDS.4799 or g.25402.CDS.4470 or g.25402.CDS.113 or g.25402.CDS.2437)) or (g.25402.CDS.3814 and unknown gene).
- (S)-methylmalonyl-CoA(5-) + pyruvate ⇌ Oxaloacetate + Propanoyl-CoA in the cytosol. S 2 Methyl 3 oxopropanoyl CoA pyruvate carboxyltransferase, encoded by g.25402.CDS.1988.
- Malonyl-CoA + pyruvate ⇌ Acetyl-CoA + Oxaloacetate in the cytosol. Malonyl CoA pyruvate carboxytransferase, encoded by g.25402.CDS.1988.
- 2-methylcitrate(3-) → (Z)-but-2-ene-1,2,3-tricarboxylate + H2O in the cytosol. 2-methylcitrate dehydratase (EC 4.2.1.79), encoded by g.25402.CDS.2328.
- (Z)-but-2-ene-1,2,3-tricarboxylate + H2O ⇌ (2S,3R)-3-hydroxybutane-1,2,3-tricarboxylate in the cytosol. 2-Methylisocitrate Dehydratase (EC 4.2.1.99), encoded by g.25402.CDS.4838.
- Succinyl-CoA ⇌ (R)-methylmalonyl-CoA(5-) in the cytosol. Methylmalonyl-CoA mutase, encoded by g.25402.CDS.2928.
- (R)-methylmalonyl-CoA(5-) ⇌ (S)-methylmalonyl-CoA(5-) in the cytosol. methylmalonyl-CoA epimerase (EC 5.1.99.1), encoded by g.25402.CDS.1788.
- CoA + 3-oxopropanoate + NADP+ ⇌ H+ + Malonyl-CoA + NADPH in the cytosol. 3-Oxopropanoate:NADP+ oxidoreductase (decarboxylating, CoA-acetylating), encoded by g.25402.CDS.4596.

Genes: g.25402.CDS.772, g.25402.CDS.2480, g.25402.CDS.3260, g.25402.CDS.3689, g.25402.CDS.2195, g.25402.CDS.4257, g.25402.CDS.2448, g.25402.CDS.4242, g.25402.CDS.202, g.25402.CDS.4530, g.25402.CDS.562, g.25402.CDS.3854, g.25402.CDS.919, g.25402.CDS.4706, g.25402.CDS.3422, g.25402.CDS.2822, g.25402.CDS.3086, g.25402.CDS.4028, g.25402.CDS.3711, g.25402.CDS.4234, g.25402.CDS.2329, g.25402.CDS.3486, g.25402.CDS.3074, g.25402.CDS.1747, g.25402.CDS.4951, g.25402.CDS.4799, g.25402.CDS.4470, g.25402.CDS.113, g.25402.CDS.2437, g.25402.CDS.3814, g.25402.CDS.1988, g.25402.CDS.2328, g.25402.CDS.4838, g.25402.CDS.1788, g.25402.CDS.2928, g.25402.CDS.4596